One subsystem of filtered-Reactions.tbl (DriesClose/Validation-PaRMMoSaHN), a genome-scale metabolic model of an organism or community that the file does not name: 12 reactions and 6 genes.

1. sucrose glucohydrolase, EC 3.2.1.26, 3.2.1.48
   H2O + Sucrose => D-Glucose + D-Fructose  (cytosol)
   Genes: MAHDIM_03940 or MAHDIM_04270
   KEGG R00801, R06087; MetaNetX MNXR104638

2. ATP:D-glucose 6-phosphotransferase, EC 2.7.1.1, 2.7.1.2
   D-Glucose + ATP => H+ + ADP + D-glucose-6-phosphate  (cytosol)
   Genes: MAHDIM_11645
   KEGG R00299; MetaNetX MNXR100612

3. D-glucose-6-phosphate aldose-ketose-isomerase, EC 5.3.1.9
   D-glucose-6-phosphate <=> D-fructose-6-phosphate  (cytosol)
   Genes: MAHDIM_12300
   KEGG R00771; MetaNetX MNXR106678

4. beta-D-Glucose 6-phosphate ketol-isomerase, EC 5.3.1.9
   beta-D-Glucose 6-phosphate <=> D-fructose-6-phosphate  (cytosol)
   Genes: MAHDIM_12300

5. alpha-D-Glucose 6-phosphate ketol-isomerase, EC 5.3.1.9
   D-glucose-6-phosphate <=> beta-D-Glucose 6-phosphate  (cytosol)
   Genes: MAHDIM_12300

6. ATP:D-fructose 6-phosphotransferase, EC 2.7.1.4
   ATP + D-Fructose => H+ + ADP + D-fructose-6-phosphate  (cytosol)
   Genes: MAHDIM_03950 or MAHDIM_08080
   KEGG R00760; MetaNetX MNXR106668

7. ATP:D-fructose 6-phosphotransferase, EC 2.7.1.4
   ATP + D-Fructose => H+ + ADP + 6-O-phosphonato-beta-D-fructofuranose  (cytosol)
   Genes: MAHDIM_03950 or MAHDIM_08080

8. alpha-D-Glucose 6-phosphate ketol-isomerase, EC 5.3.1.9
   6-O-phosphonato-alpha-D-glucopyranose <=> 6-O-phosphonato-beta-D-fructofuranose  (cytosol)
   Genes: MAHDIM_12300

9. ATP:beta-D-glucose 6-phosphotransferase, EC 2.7.1.1, 2.7.1.2
   beta-D-Glucose + ATP => H+ + ADP + beta-D-Glucose 6-phosphate  (cytosol)
   Genes: MAHDIM_11645
   KEGG R01600; MetaNetX MNXR107081

10. sucrose alpha-glucohydrolase, EC 3.2.1.26, 3.2.1.48
   H2O + Sucrose => ALPHA-D-GLUCOSE + FRUCTOSE  (cytosol)
   Genes: MAHDIM_03940

11. ATP:alpha-D-glucose 6-phosphotransferase, EC 2.7.1.1, 2.7.1.2
   ATP + ALPHA-D-GLUCOSE => H+ + ADP + 6-O-phosphonato-alpha-D-glucopyranose  (cytosol)
   Genes: MAHDIM_11645

12. ATP:D-fructose 6-phosphotransferase, EC 2.7.1.4
   ATP + FRUCTOSE => H+ + ADP + 6-O-phosphonato-beta-D-fructofuranose  (cytosol)
   Genes: MAHDIM_03950 or MAHDIM_08080

Genes: MAHDIM_11645, MAHDIM_03950, MAHDIM_08080, MAHDIM_12300, MAHDIM_03940, MAHDIM_04270

Subsystem: sucrose degradation III (sucrose invertase)